# Exopolysaccharide biosynthesis - Burkholderia pseudomallei 1026b
KEGG pathway bpz00543
Organism: Burkholderia pseudomallei 1026b (Prokaryotes > Bacteria > Betaproteobacteria > Burkholderia)
Genes are placed on KEGG's reference pathway by orthology. The organism may not use every step.
Only part of this genome's gene assignments is listed here.
Class: Metabolism > Glycan biosynthesis and metabolism

Genes
BP1026B_I1141: serine O-acetyltransferase [K00640; EC 2.3.1.30]
BP1026B_II0039: serine O-acetyltransferase [K00640; EC 2.3.1.30]
BP1026B_II1429: serine acetyltransferase [K00640; EC 2.3.1.30]
